One subsystem of AGORA2 Streptococcus agalactiae GB00115, a genome-scale metabolic model of Streptococcus agalactiae GB00115, version 2.01: 17 reactions and 19 genes.

1. O3-Acetyl-L-serine acetate-lyase (adding 3,4-dihydroxypyridin-1-yl)
   3,4-Dihydroxypyridine + O-Acetyl-L-serine <=> 3-(3,4-Dihydroxypyridin-1-yl)-L-alanine + Acetate + 2 proton  (cytosol)
   Genes: WP_000262516.1 or SAG0312_RS113285

2. aspartate kinase, irreversible
   L-aspartate + ATP => 4-Phospho-L-aspartate + ADP  (cytosol)
   Genes: 1154903.3.52.peg

3. aspartate-semialdehyde dehydrogenase, EC 1.2.1.11
   L-Aspartate 4-semialdehyde + Nicotinamide adenine dinucleotide phosphate + hydrogenphosphate <=> 4-Phospho-L-aspartate + proton + Nicotinamide adenine dinucleotide phosphate - reduced  (cytosol)
   Genes: 1154903.3.304_2.peg
   MetaNetX MNXR832

4. choline dehydrogenase, EC 1.1.1.-, 1.1.1.1
   Choline + Nicotinamide adenine dinucleotide => betaine aldehyde + proton + Nicotinamide adenine dinucleotide - reduced  (cytosol)
   Genes: QOR44_RS07990 [WP_001200719.1] or SAG0312_RS119305 or SAG0312_RS119300
   Rhea 33054; KEGG R08557; MetaNetX MNXR96697

5. glycine cleavage complex, EC 2.1.2.10
   S-Aminomethyldihydrolipoylprotein + 5,6,7,8-Tetrahydrofolate => Dihydrolipolprotein + 5,10-Methylenetetrahydrofolate + Ammonium  (cytosol)
   Genes: WP_000685108.1 or SAG0312_RS119820
   MetaNetX MNXR82977

6. Glycine Hydroxymethyltransferase, Reversible, EC 2.1.2.1
   L-serine + 5,6,7,8-Tetrahydrofolate <=> Glycine + Water + 5,10-Methylenetetrahydrofolate  (cytosol)
   Genes: 1154903.3.323.peg
   Rhea 15484; KEGG R00945; MetaNetX MNXR100142

7. Threonine Aldolase, EC 4.1.2.5
   L-threonine <=> Acetaldehyde + Glycine  (cytosol)
   Genes: 1154903.3.1058.peg
   MetaNetX MNXR5055

8. glycerate dehydrogenase, EC 1.1.1.29
   proton + 3-hydroxypyruvate + Nicotinamide adenine dinucleotide - reduced <=> D-glycerate + Nicotinamide adenine dinucleotide  (cytosol)
   Genes: SAG0312_RS111950 or SAG0312_RS111950 or SAG0312_RS111950
   MetaNetX MNXR2769

9. Glycerate dehydrogenase (NADP), EC 1.1.1.79, 1.1.1.81
   proton + 3-hydroxypyruvate + Nicotinamide adenine dinucleotide phosphate - reduced <=> D-glycerate + Nicotinamide adenine dinucleotide phosphate  (cytosol)
   Genes: SAG0312_RS111950 or SAG0312_RS111950
   MetaNetX MNXR3016

10. homoserine dehydrogenase (NADH), EC 1.1.1.3
   L-homoserine + Nicotinamide adenine dinucleotide <=> L-Aspartate 4-semialdehyde + proton + Nicotinamide adenine dinucleotide - reduced  (cytosol)
   Genes: 1154903.3.1352.peg
   MetaNetX MNXR3044

11. homoserine dehydrogenase (NADPH), EC 1.1.1.3
   L-homoserine + Nicotinamide adenine dinucleotide phosphate <=> L-Aspartate 4-semialdehyde + proton + Nicotinamide adenine dinucleotide phosphate - reduced  (cytosol)
   Genes: 1154903.3.1352.peg
   MetaNetX MNXR3045

12. homoserine kinase, EC 2.7.1.39
   ATP + L-homoserine => ADP + proton + O-phosphonato-L-homoserine(2-)  (cytosol)
   Genes: 1154903.3.1351_6.peg
   Rhea 13988; KEGG R01771; MetaNetX MNXR100737

13. Threonine Synthase, EC 4.2.3.1
   Water + O-phosphonato-L-homoserine(2-) => hydrogenphosphate + L-threonine  (cytosol)
   Genes: 1154903.3.123.peg
   KEGG R01466; MetaNetX MNXR104846

14. L-Threonine Deaminase, EC 4.3.1.19
   L-threonine => 2-Oxobutanoate + Ammonium  (cytosol)
   KEGG R00996; MetaNetX MNXR104714

15. 3-Phospho-D-glycerateNAD+ 2-oxidoreductase, EC 1.1.1.95
   3-Phospho-D-glycerate + Nicotinamide adenine dinucleotide <=> 3-phosphonatooxypyruvate(3-) + proton + Nicotinamide adenine dinucleotide - reduced  (cytosol)
   Genes: 1154903.3.730.peg or 1154903.3.731.peg
   MetaNetX MNXR4184

16. Phosphoserine Transaminase, EC 2.6.1.52
   3-phosphonatooxypyruvate(3-) + L-glutamate => 2-Oxoglutarate + O-Phospho-L-serine  (cytosol)
   Genes: 1154903.3.733_2.peg
   Rhea 14332; KEGG R04173; MetaNetX MNXR103225

17. Phosphoserine Phosphatase (L-Serine), EC 3.1.3.3
   Water + O-Phospho-L-serine => hydrogenphosphate + L-serine  (cytosol)
   Genes: 1154903.3.865_4.peg
   Rhea 21211; KEGG R00582; MetaNetX MNXR103260

Subsystem: Glycine, serine, alanine, and threonine metabolism